One subsystem of Skeletal Muscle ['T1(81414)'] (ACabbia/tissueModels-distance), a genome-scale metabolic model of an organism or community that the file does not name: 62 reactions and 7 genes.
The model file names no subsystems; reactions are grouped by the subsystem or pathway that their identifiers have in BiGG, VMH, KEGG or MetaCyc, so a group may be only a fragment of its pathway.

1. glucuronidated compound transport
   5alpha-Dihydrotestosterone glucuronide [cytoplasm] <=> 5alpha-Dihydrotestosterone glucuronide [endoplasmic reticulum]

2. 5 alpha dihydrotesterone intracellular transport
   17beta-hydroxy-5alpha-androstan-3-one [endoplasmic reticulum] <=> 17beta-hydroxy-5alpha-androstan-3-one [cytoplasm]

3. cholesterol precursor intracellular transport
   cholesta-5,7-dien-3beta-ol [endoplasmic reticulum] <=> cholesta-5,7-dien-3beta-ol [cytoplasm]

4. acetyl-coa transport
   acetyl-CoA(4-) [cytoplasm] <=> acetyl-CoA(4-) [endoplasmic reticulum]
   Genes: HGNC:95

5. glucuronidated compound transport (ER)
   androsterone 3-glucosiduronic acid [cytoplasm] <=> androsterone 3-glucosiduronic acid [endoplasmic reticulum]

6. androsterone intracellular transport
   androsterone [endoplasmic reticulum] <=> androsterone [cytoplasm]

7. intracellular transport
   arachidonate [cytoplasm] <=> arachidonate [endoplasmic reticulum]

8. Asn-X-Ser/Thr transport (from ER to lysosome)
   protein-linked asparagine residue (N-glycosylation site) [endoplasmic reticulum] <=> protein-linked asparagine residue (N-glycosylation site) [lysosome]

9. ADP/ATP transporter, endoplasmic reticulum, EC 2.7.4.6
   ADP(3-) [endoplasmic reticulum] + ATP(4-) [cytoplasm] <=> ADP(3-) [cytoplasm] + ATP(4-) [endoplasmic reticulum]

10. AMP/ATP transporter, endoplasmic reticulum
   AMP(2-) [endoplasmic reticulum] + ATP(4-) [cytoplasm] <=> AMP(2-) [cytoplasm] + ATP(4-) [endoplasmic reticulum]

11. ceramide transport protein
   N-acylsphingosine [cytoplasm] <=> N-acylsphingosine [endoplasmic reticulum]
   Genes: HGNC:2205

12. ceramide transport protein
   D-glucosyl-N-acylsphingosine [cytoplasm] <=> D-glucosyl-N-acylsphingosine [endoplasmic reticulum]
   Genes: HGNC:2205

13. CO2 endoplasmic reticular transport via diffusion
   CO2 [cytoplasm] <=> CO2 [endoplasmic reticulum]

14. COA transporter, endoplasmic reticulum
   coenzyme A(4-) [cytoplasm] <=> coenzyme A(4-) [endoplasmic reticulum]

15. diacylglycerol ER export
   diglyceride [endoplasmic reticulum] => diglyceride [cytoplasm]

16. estradiol intracellular transport
   17beta-estradiol [endoplasmic reticulum] <=> 17beta-estradiol [cytoplasm]

17. estrone intracellular transport
   Estrone cytosol [endoplasmic reticulum] <=> Estrone cytosol [cytoplasm]

18. FADH2 transporter, endoplasmic reticulum
   FADH2(2-) [cytoplasm] => FADH2(2-) [endoplasmic reticulum]

19. FAD transporter, endoplasmic reticulum
   FAD [endoplasmic reticulum] => FAD [cytoplasm]

20. FOR transporter, endoplasmic reticulum
   formate [cytoplasm] <=> formate [endoplasmic reticulum]

21. glucose 6-phosphate endoplasmic reticular transport via diffusion
   D-glucopyranose 6-phosphate(2-) [cytoplasm] <=> D-glucopyranose 6-phosphate(2-) [endoplasmic reticulum]
   Genes: HGNC:4061

22. glucosaminyl-acylphosphatidylinositol ER flippase
   N-acetyl-D-glucosaminylphosphatidylinositol [cytoplasm] => N-acetyl-D-glucosaminylphosphatidylinositol [endoplasmic reticulum]

23. glucose transport, endoplasmic reticulum
   D-glucopyranose [cytoplasm] <=> D-glucopyranose [endoplasmic reticulum]

24. glucuronate endoplasmic reticular transport
   D-glucuronate [cytoplasm] => D-glucuronate [endoplasmic reticulum]

25. intracellular transport
   L-glutamate(1-) [cytoplasm] <=> L-glutamate(1-) [endoplasmic reticulum]

26. glutathione transport via diffusion
   glutathionate(1-) [cytoplasm] <=> glutathionate(1-) [endoplasmic reticulum]

27. L-gulonate endoplasmic reticular export
   L-gulonate [endoplasmic reticulum] => L-gulonate [cytoplasm]

28. H2O endoplasmic reticulum transport
   H2O [cytoplasm] <=> H2O [endoplasmic reticulum]

29. palmitate ER export
   palmitate [endoplasmic reticulum] => palmitate [cytoplasm]

30. H transporter, endoplasmic reticulum
   H+ [cytoplasm] <=> H+ [endoplasmic reticulum]

31. leukotriene intracellular transport
   leukotriene A4(1-) [cytoplasm] <=> leukotriene A4(1-) [endoplasmic reticulum]

32. leukotriene intracellular transport
   leukotriene D4 [cytoplasm] <=> leukotriene D4 [endoplasmic reticulum]

33. mannose efflux from endoplasmic reticulum
   D-mannose [endoplasmic reticulum] => D-mannose [cytoplasm]

34. NADPH transporter, endoplasmic reticulum
   NADPH(4-) [cytoplasm] => NADPH(4-) [endoplasmic reticulum]

35. NADP transporter, endoplasmic reticulum
   NADP(3-) [endoplasmic reticulum] => NADP(3-) [cytoplasm]

36. O2  transport, endoplasmic reticulum
   dioxygen [cytoplasm] <=> dioxygen [endoplasmic reticulum]

37. phosphatidylethanolamine scramblase
   phosphatidylethanolamine [cytoplasm] <=> phosphatidylethanolamine [endoplasmic reticulum]

38. phosphate transport, endoplasmic reticulum
   phosphate [endoplasmic reticulum] <=> phosphate [cytoplasm]
   Genes: HGNC:4061

39. Diphosphate transporter, endoplasmic reticulum
   diphosphate(3-) [cytoplasm] <=> diphosphate(3-) [endoplasmic reticulum]

40. Utilized transport
   phosphate [endoplasmic reticulum] + diphosphate(3-) [cytoplasm] <=> phosphate [cytoplasm] + diphosphate(3-) [endoplasmic reticulum]

41. glucuronidated compound transport
   testosterone 17-glucosiduronic acid [cytoplasm] <=> testosterone 17-glucosiduronic acid [endoplasmic reticulum]

42. testosterone intracellular transport
   testosterone [endoplasmic reticulum] <=> testosterone [cytoplasm]

43. lipid, flip-flop intracellular transport
   7alpha,12alpha-dihydroxycholest-4-en-3-one [cytoplasm] <=> 7alpha,12alpha-dihydroxycholest-4-en-3-one [endoplasmic reticulum]

44. 27 trihydroxy cholesterol transport
   7alpha,26-dihydroxycholesterol [endoplasmic reticulum] <=> 7alpha,26-dihydroxycholesterol [cytoplasm]

45. Free diffusion
   D-ribulose 5-phosphate(2-) [cytoplasm] <=> D-ribulose 5-phosphate(2-) [endoplasmic reticulum]

46. Postulated transport reaction
   aldehydo-N-acetyl-D-mannosamine [endoplasmic reticulum] => aldehydo-N-acetyl-D-mannosamine [extracellular space]

47. Postulated transport reaction
   N-[(R)-pantothenoyl]-L-cysteinate [cytoplasm] <=> N-[(R)-pantothenoyl]-L-cysteinate [mitochondrion]

48. Transport reaction
   3alpha,7alpha-dihydroxy-5beta-cholestan-26-oic acid [cytoplasm] => 3alpha,7alpha-dihydroxy-5beta-cholestan-26-oic acid [endoplasmic reticulum]

49. Transport reaction
   3alpha,7alpha,12alpha-trihydroxy-5beta-cholestan-26-oic acid [cytoplasm] => 3alpha,7alpha,12alpha-trihydroxy-5beta-cholestan-26-oic acid [endoplasmic reticulum]

50. Transport reaction
   linoleoyl-CoA [cytoplasm] <=> linoleoyl-CoA [endoplasmic reticulum]

51. ATP-binding Cassette (ABC) TCDB:3.A.1.208.8
   taurolithocholic acid sulfate(2-) [cytoplasm] + ATP(4-) [cytoplasm] + H2O [cytoplasm] => taurolithocholic acid sulfate(2-) [extracellular space] + ADP(3-) [cytoplasm] + H+ [cytoplasm] + phosphate [cytoplasm]
   Genes: HGNC:51

52. Utilized transport
   gamma-linolenoyl-CoA(4-) [cytoplasm] <=> gamma-linolenoyl-CoA(4-) [endoplasmic reticulum]

53. transport of Farnesyl diphosphate into the endoplasmic reticulum
   2-trans,6-trans-farnesyl diphosphate(3-) [cytoplasm] <=> 2-trans,6-trans-farnesyl diphosphate(3-) [endoplasmic reticulum]

54. UDPGlcA endoplasmic reticulum transport via UMP antiport
   UDP-alpha-D-glucuronate(3-) [endoplasmic reticulum] + UMP(2-) [cytoplasm] <=> UDP-alpha-D-glucuronate(3-) [cytoplasm] + UMP(2-) [endoplasmic reticulum]
   Genes: HGNC:20800

55. UDP-Glc endoplasmic reticulum transport via CMP antiport
   UDP-D-glucose(2-) [cytoplasm] + UMP(2-) [endoplasmic reticulum] <=> UDP-D-glucose(2-) [endoplasmic reticulum] + UMP(2-) [cytoplasm]

56. Drug/Metabolite Transporter (DMT) TCDB:2.A.7.12.7
   UDP-N-acetyl-alpha-D-glucosamine(2-) [cytoplasm] + UMP(2-) [endoplasmic reticulum] => UDP-N-acetyl-alpha-D-glucosamine(2-) [endoplasmic reticulum] + UMP(2-) [cytoplasm]
   Genes: HGNC:11023

57. Mitochondrial Carrier (MC) TCDB:2.A.29.8.3
   O-acetyl-L-carnitine [endoplasmic reticulum] + (R)-carnitine [cytoplasm] <=> O-acetyl-L-carnitine [cytoplasm] + (R)-carnitine [endoplasmic reticulum]
   Genes: HGNC:1421

58. Facilitated diffusion
   (R)-carnitine [cytoplasm] + O-palmitoyl-L-carnitine [endoplasmic reticulum] <=> (R)-carnitine [endoplasmic reticulum] + O-palmitoyl-L-carnitine [cytoplasm]

59. Facilitated diffusion
   (R)-carnitine [cytoplasm] + O-palmitoleoylcarnitine [endoplasmic reticulum] <=> (R)-carnitine [endoplasmic reticulum] + O-palmitoleoylcarnitine [cytoplasm]

60. Facilitated diffusion
   (R)-carnitine [cytoplasm] + O-linoelaidylcarnitine [endoplasmic reticulum] <=> (R)-carnitine [endoplasmic reticulum] + O-linoelaidylcarnitine [cytoplasm]

61. Utilized transport
   (R)-carnitine [endoplasmic reticulum] + linoleate [cytoplasm] <=> (R)-carnitine [cytoplasm] + linoleate [endoplasmic reticulum]

62. Utilized transport
   (R)-carnitine [endoplasmic reticulum] + palmitoleate [cytoplasm] <=> (R)-carnitine [cytoplasm] + palmitoleate [endoplasmic reticulum]

Genes: HGNC:95, HGNC:2205, HGNC:4061, HGNC:20800, HGNC:11023, HGNC:1421, HGNC:51

Subsystem: Transport, Endoplasmic Reticular